One subsystem of Lactobacillus_reuteri_CF48_3A_ (opencobra/cobratoolbox), a genome-scale metabolic model of Limosilactobacillus reuteri CF48-3A: 5 reactions and 8 genes.

1. L-arabinitol:NADP oxidoreductase
   L-arabinitol + Nicotinamide adenine dinucleotide phosphate <-> L-arabinose + proton + Nicotinamide adenine dinucleotide phosphate - reduced  (cytosol)
   Genes: 525341.3.peg.1297 or 525341.3.peg.1779 or 525341.3.peg.194 or 525341.3.peg.270

2. L-arabinose isomerase, EC 5.3.1.4, 5.3.1.5
   L-arabinose <-> L-Ribulose  (cytosol)
   Genes: 525341.3.peg.1782

3. Lacaldehyde reductase (R-propane-1,2-diol forming), NADPH
   proton + (R)-lactaldehyde + Nicotinamide adenine dinucleotide phosphate - reduced <-> (R)-propane-1,2-diol + Nicotinamide adenine dinucleotide phosphate  (cytosol)
   Genes: 525341.3.peg.47

4. L-ribulose-5-phosphate 3-epimerase
   L-Ribulose 5-phosphate <-> L-Xylulose 5-phosphate  (cytosol)
   Genes: 525341.3.peg.1665

5. L-ribulose-phosphate 4-epimerase, EC 5.1.3.4
   L-Ribulose 5-phosphate <-> D-xylulose 5-phosphate(2-)  (cytosol)
   Genes: 525341.3.peg.1783

Subsystem: Pentose and glucuronate interconversions